Amino sugar and nucleotide sugar metabolism - Bacillus thuringiensis Al Hakam
KEGG pathway btl00520
Organism: Bacillus thuringiensis Al Hakam (Prokaryotes > Bacteria > Bacilli > Bacillus)
Projected from a reference pathway through KEGG orthologs, so not all of it need apply to this organism.
Class: Metabolism > Glycan biosynthesis and metabolism

## UDP-MurNAc biosynthesis, Fru-6P => UDP-MurNAc (module M00995, complete in this genome)
1. D-Fructose 6-phosphate => D-Glucosamine 6-phosphate. L-Glutamine + D-Fructose 6-phosphate <=> L-Glutamate + D-Glucosamine 6-phosphate (R00768, EC 2.6.1.16). Catalysed by glutamine---fructose-6-phosphate transaminase (isomerizing): glmS (BALH_0155).
2. D-Glucosamine 6-phosphate <=> alpha-D-Glucosamine 1-phosphate. alpha-D-Glucosamine 1-phosphate <=> D-Glucosamine 6-phosphate (R02060, EC 5.4.2.10). Catalysed by phosphoglucosamine mutase: glmM (BALH_0154).
3. alpha-D-Glucosamine 1-phosphate => N-Acetyl-alpha-D-glucosamine 1-phosphate. Acetyl-CoA + alpha-D-Glucosamine 1-phosphate <=> CoA + N-Acetyl-alpha-D-glucosamine 1-phosphate (R05332, EC 2.3.1.157). Catalysed by bifunctional UDP-N-acetylglucosamine pyrophosphorylase / glucosamine-1-phosphate N-acetyltransferase: gcaD (BALH_0044).
4. N-Acetyl-alpha-D-glucosamine 1-phosphate => UDP-N-acetyl-alpha-D-glucosamine. UTP + N-Acetyl-alpha-D-glucosamine 1-phosphate <=> Diphosphate + UDP-N-acetyl-alpha-D-glucosamine (R00416, EC 2.7.7.23). Catalysed by bifunctional UDP-N-acetylglucosamine pyrophosphorylase / glucosamine-1-phosphate N-acetyltransferase: gcaD.
5. UDP-N-acetyl-alpha-D-glucosamine => UDP-N-acetyl-3-(1-carboxyvinyl)-D-glucosamine. Phosphoenolpyruvate + UDP-N-acetyl-alpha-D-glucosamine <=> UDP-N-acetyl-3-(1-carboxyvinyl)-D-glucosamine + Orthophosphate (R00660, EC 2.5.1.7). Catalysed by UDP-N-acetylglucosamine 1-carboxyvinyltransferase: murA (BALH_4792), murA (BALH_4832).
6. UDP-N-acetyl-3-(1-carboxyvinyl)-D-glucosamine => UDP-N-acetylmuramate. UDP-N-acetylmuramate + NAD+ <=> UDP-N-acetyl-3-(1-carboxyvinyl)-D-glucosamine + NADH + H+ (R03191, EC 1.3.1.98). Catalysed by UDP-N-acetylmuramate dehydrogenase: murB (BALH_3539), murB (BALH_4604). Alternatively: UDP-N-acetylmuramate + NADP+ <=> UDP-N-acetyl-3-(1-carboxyvinyl)-D-glucosamine + NADPH + H+ (R03192, EC 1.3.1.98). Catalysed by UDP-N-acetylmuramate dehydrogenase: murB.

## UDP-Glc biosynthesis, Glc => UDP-Glc (module M00549, complete in this genome)
1. alpha-D-Glucose => alpha-D-Glucose 6-phosphate. ATP + alpha-D-Glucose <=> ADP + alpha-D-Glucose 6-phosphate (R01786, EC 2.7.1.2). Catalysed by glucokinase: glcK (BALH_3857).
2. alpha-D-Glucose 6-phosphate <=> D-Glucose 1-phosphate. D-Glucose 1-phosphate <=> alpha-D-Glucose 6-phosphate (R00959, EC 5.4.2.2). Catalysed by phosphoglucomutase: manB (BALH_4459).
3. D-Glucose 1-phosphate <=> UDP-glucose. UTP + D-Glucose 1-phosphate <=> Diphosphate + UDP-glucose (R00289, EC 2.7.7.9). Catalysed by UTP--glucose-1-phosphate uridylyltransferase: gtaB (BALH_4458), gtaB (BALH_4779).

## GDP-Man biosynthesis, Fru-6P => GDP-Man (module M01000, complete in this genome)
1. D-Fructose 6-phosphate <=> D-Mannose 6-phosphate. D-Mannose 6-phosphate <=> D-Fructose 6-phosphate (R00772, EC 5.3.1.8). Catalysed by mannose-6-phosphate isomerase: manA (BALH_4763), manA (BALH_4769).
2. D-Mannose 6-phosphate <=> D-Mannose 1-phosphate (R01818, EC 5.4.2.8). Catalysed by mannose-1-phosphate guanylyltransferase / phosphomannomutase: BALH_3860.
3. D-Mannose 1-phosphate <=> GDP-mannose. GTP + D-Mannose 1-phosphate <=> Diphosphate + GDP-mannose (R00885, EC 2.7.7.13). Catalysed by mannose-1-phosphate guanylyltransferase: manA_manC (BALH_4770); mannose-1-phosphate guanylyltransferase / phosphomannomutase: BALH_3860.

## Further reactions
  1,6-Anhydro-N-acetyl-beta-muramate => N-Acetylmuramic acid 6-phosphate. ATP + 1,6-Anhydro-N-acetyl-beta-muramate + H2O <=> ADP + N-Acetylmuramic acid 6-phosphate (R12755, EC 2.7.1.170). Catalysed by anhydro-N-acetylmuramic acid kinase: BALH_2195.
  UDP-glucose => UDP-glucuronate. UDP-glucose + H2O + 2 NAD+ <=> UDP-glucuronate + 2 NADH + 2 H+ (R00286, EC 1.1.1.22). Catalysed by UDPglucose 6-dehydrogenase: ugd (BALH_4694), ugd (BALH_4773).
  UDP-glucose <=> UDP-alpha-D-galactose (R00291, EC 5.1.3.2). Catalysed by UDP-glucose 4-epimerase: galE (BALH_4766), galE (BALH_4958).
  D-Glucosamine 6-phosphate => D-Fructose 6-phosphate. D-Glucosamine 6-phosphate + H2O <=> D-Fructose 6-phosphate + Ammonia (R00765, EC 3.5.99.6). Catalysed by glucosamine-6-phosphate deaminase: BALH_3670.
  UDP-N-acetyl-alpha-D-glucosamine <=> UDP-N-acetyl-D-mannosamine (R00420, EC 5.1.3.14). Catalysed by UDP-N-acetylglucosamine 2-epimerase (non-hydrolysing): BALH_4693.
  Chitin => N-Acetyl-D-glucosamine. Chitin + H2O <=> N-Acetyl-D-glucosamine + Chitin (R01206, EC 3.2.1.14). Catalysed by chitinase: chiA (BALH_0385), BALH_3351.
  N-Acetyl-D-glucosamine 6-phosphate => D-Glucosamine 6-phosphate. N-Acetyl-D-glucosamine 6-phosphate + H2O <=> D-Glucosamine 6-phosphate + Acetate (R02059, EC 3.5.1.25). Catalysed by N-acetylglucosamine-6-phosphate deacetylase: BALH_3671.
  N-Acetyl-D-glucosamine => N-Acetyl-D-glucosamine 6-phosphate. Protein N(pi)-phospho-L-histidine + N-Acetyl-D-glucosamine <=> Protein histidine + N-Acetyl-D-glucosamine 6-phosphate (R05199, EC 2.7.1.193). Catalysed by sugar PTS system EIIA component: crr (BALH_4820); N-acetylglucosamine PTS system EIICBA or EIICB component: nagE (BALH_0438).
  Chitin => Chitobiose. Chitin + H2O <=> Chitobiose + Chitin (R02334, EC 3.2.1.14). Catalysed by chitinase: chiA, BALH_3351.
  N-Acetylmuramic acid 6-phosphate <=> N-Acetyl-D-glucosamine 6-phosphate. (R)-Lactate + N-Acetyl-D-glucosamine 6-phosphate <=> N-Acetylmuramic acid 6-phosphate + H2O (R08555, EC 4.2.1.126). Catalysed by N-acetylmuramic acid 6-phosphate etherase: BALH_0745.
  N-Acetylmuramate => N-Acetylmuramic acid 6-phosphate. N-Acetylmuramate + Protein N(pi)-phospho-L-histidine <=> N-Acetylmuramic acid 6-phosphate + Protein histidine (R08559, EC 2.7.1.192). Catalysed by sugar PTS system EIIA component: crr.
  alpha-D-Glucose 6-phosphate <=> beta-D-Fructose 6-phosphate (R02740, EC 5.3.1.9). Catalysed by glucose-6-phosphate isomerase: pgi (BALH_4440).
  alpha-D-Glucose 6-phosphate <=> D-Fructose 6-phosphate (R13199, EC 5.3.1.9). Catalysed by glucose-6-phosphate isomerase: pgi.
  D-Glucose 1-phosphate <=> ADP-glucose. ATP + D-Glucose 1-phosphate <=> Diphosphate + ADP-glucose (R00948, EC 2.7.7.27). Catalysed by glucose-1-phosphate adenylyltransferase: glgD (BALH_4430), glgC (BALH_4431).
  D-Glucose 1-phosphate => dTDP-glucose. dTTP + D-Glucose 1-phosphate <=> Diphosphate + dTDP-glucose (R02328, EC 2.7.7.24). Catalysed by glucose-1-phosphate thymidylyltransferase: rfbA (BALH_1075).
  D-Fructose => D-Fructose 6-phosphate. ATP + D-Fructose <=> ADP + D-Fructose 6-phosphate (R00760, EC 2.7.1.4). Catalysed by fructokinase: scrK (BALH_0688).
  D-Glucose => alpha-D-Glucose 6-phosphate. Protein N(pi)-phospho-L-histidine + D-Glucose <=> Protein histidine + alpha-D-Glucose 6-phosphate (R02738, EC 2.7.1.199). Catalysed by sugar PTS system EIIA component: crr; glucose PTS system EIICBA or EIICB component: ptsG (BALH_3666).

## Compounds on the reference map, across all species
UDP-glucose; D-Glucose; UDP-N-acetyl-alpha-D-glucosamine; UDP-alpha-D-galactose; D-Fructose 6-phosphate; D-Fructose; GDP-mannose; D-Glucose 1-phosphate; N-Acetyl-D-glucosamine; D-Mannose; UDP-glucuronate; D-Xylose; UDP-D-xylose; D-Glucuronate; UDP-N-acetyl-D-galactosamine; D-Arabinose; L-Arabinose; alpha-D-Glucose; D-Mannose 6-phosphate; GDP-L-fucose; D-Glucosamine; D-Galacturonate; D-Glucosamine 6-phosphate; N-Acetyl-D-glucosamine 6-phosphate; GDP-glucose; alpha-D-Galactose 1-phosphate; Chitin; ADP-glucose; CDP-glucose; UDP-D-galacturonate; D-Mannose 1-phosphate; N-Acetyl-D-mannosamine; alpha-D-Glucose 6-phosphate; Pectin; Chitosan; dTDP-glucose; UDP-L-arabinose; GDP-D-mannuronate; alpha-D-Galactose; L-Fucose; UDP-N-acetylmuramate; N-Acetyl-D-galactosamine; UDP-N-acetyl-D-mannosamine; UDP-apiose; Chitobiose; D-Galactosamine; GDP-L-galactose; 1,4-beta-D-Xylan; Arabinan; N-Acetylmuramate; L-Fucose 1-phosphate; UDP-alpha-D-galactofuranose; alpha-D-Xylose 1-phosphate; beta-L-Arabinose 1-phosphate; 1-Phospho-alpha-D-galacturonate; N-Acetyl-D-mannosamine 6-phosphate; N-Acetyl-alpha-D-glucosamine 1-phosphate; UDP-N-acetyl-3-(1-carboxyvinyl)-D-glucosamine; D-Glucuronate 1-phosphate; D-Glucosaminide; alpha-D-Glucosamine 1-phosphate; N-Acetyl-D-galactosamine 6-phosphate; D-Galactosamine 6-phosphate; UDP-6-sulfoquinovose; GDP-L-gulose; alpha-D-Arabinopyranose 1-phosphate; N-Acetylmuramic acid 6-phosphate; GDP-D-arabinopyranose; N-Acetyl-alpha-D-galactosamine 1-phosphate; UDP-L-arabinofuranose; 1,6-Anhydro-N-acetyl-beta-muramate; N-Acetylmuramic acid alpha-1-phosphate; alpha-D-Galactosamine 1-phosphate

## Modules complete in this genome
  UDP-Glc biosynthesis, Glc => UDP-Glc (M00549)
  UDP-GlcNAc biosynthesis, prokaryotes, Fru-6P => UDP-GlcNAc (M00909)
  UDP-MurNAc biosynthesis, Fru-6P => UDP-MurNAc (M00995)
  GDP-Man biosynthesis, Fru-6P => GDP-Man (M01000)

## Related pathways
  Glycolysis / Gluconeogenesis; Pentose and glucuronate interconversions; Fructose and mannose metabolism; Galactose metabolism; Ascorbate and aldarate metabolism; Starch and sucrose metabolism; Streptomycin biosynthesis; Polyketide sugar unit biosynthesis; Acarbose and validamycin biosynthesis; Biosynthesis of various nucleotide sugars; Peptidoglycan biosynthesis
